# Pantothenate and CoA biosynthesis - Geobacillus sp. GHH01
KEGG pathway ggh00770
Organism: Geobacillus sp. GHH01 (Prokaryotes > Bacteria > Bacilli > Geobacillus)
Derived from the reference map by orthology, which does not show that the pathway is active here.
Class: Metabolism > Metabolism of cofactors and vitamins

[Pantothenate biosynthesis, valine/L-aspartate => pantothenate (module M00119, complete in this genome)]
1) L-Valine <=> 3-Methyl-2-oxobutanoic acid. L-Valine + 2-Oxoglutarate <=> 3-Methyl-2-oxobutanoic acid + L-Glutamate (R01214, EC 2.6.1.42). Catalysed by branched-chain amino acid aminotransferase: ilvE (GHH_c27400).
2) 3-Methyl-2-oxobutanoic acid => 2-Dehydropantoate. 5,10-Methylenetetrahydrofolate + 3-Methyl-2-oxobutanoic acid + H2O <=> Tetrahydrofolate + 2-Dehydropantoate (R01226, EC 2.1.2.11). Catalysed by 3-methyl-2-oxobutanoate hydroxymethyltransferase: panB (GHH_c22680).
3) 2-Dehydropantoate <=> (R)-Pantoate. (R)-Pantoate + NADP+ <=> 2-Dehydropantoate + NADPH + H+ (R02472, EC 1.1.1.169). Catalysed by 2-dehydropantoate 2-reductase: ykpB (GHH_c05660), ylbQ (GHH_c10450).
4) New starting compound: L-Aspartate => beta-Alanine. L-Aspartate <=> beta-Alanine + CO2 (R00489, EC 4.1.1.11). Catalysed by aspartate 1-decarboxylase: panD (GHH_c22660).
5) (R)-Pantoate + beta-Alanine => Pantothenate. ATP + (R)-Pantoate + beta-Alanine <=> AMP + Diphosphate + Pantothenate (R02473, EC 6.3.2.1). Catalysed by pantoate--beta-alanine ligase: panC (GHH_c22670).

[Coenzyme A biosynthesis, pantothenate => CoA (module M00120, complete in this genome)]
1) Pantothenate => D-4'-Phosphopantothenate. ATP + Pantothenate <=> ADP + D-4'-Phosphopantothenate (R03018, EC 2.7.1.33). Catalysed by type III pantothenate kinase: coaX (GHH_c00740).
2) D-4'-Phosphopantothenate => (R)-4'-Phosphopantothenoyl-L-cysteine. CTP + D-4'-Phosphopantothenate + L-Cysteine <=> CMP + Diphosphate + (R)-4'-Phosphopantothenoyl-L-cysteine (R04231, EC 6.3.2.5). Catalysed by phosphopantothenoylcysteine decarboxylase / phosphopantothenate---cysteine ligase: coaBC (GHH_c10950).
3) (R)-4'-Phosphopantothenoyl-L-cysteine => Pantetheine 4'-phosphate. (R)-4'-Phosphopantothenoyl-L-cysteine <=> Pantetheine 4'-phosphate + CO2 (R03269, EC 4.1.1.36). Catalysed by phosphopantothenoylcysteine decarboxylase / phosphopantothenate---cysteine ligase: coaBC.
4) Pantetheine 4'-phosphate <=> Dephospho-CoA. ATP + Pantetheine 4'-phosphate <=> Diphosphate + Dephospho-CoA (R03035, EC 2.7.7.3). Catalysed by pantetheine-phosphate adenylyltransferase: coaD (GHH_c10360).
5) Dephospho-CoA => CoA. ATP + Dephospho-CoA <=> ADP + CoA (R00130, EC 2.7.1.24). Catalysed by dephospho-CoA kinase: coaE (GHH_c28090).

[Further reactions]
- 3-Aminopropanal => beta-Alanine. 3-Aminopropanal + NAD+ + H2O <=> beta-Alanine + NADH + H+ (R00904, EC 1.2.1.3). Catalysed by aldehyde dehydrogenase (NAD+): aldY (GHH_c14930), gbsA2 (GHH_c20800).
- CoA + Apo-[acyl-carrier protein] => Acyl-carrier protein + Adenosine 3',5'-bisphosphate. CoA + Apo-[acyl-carrier protein] <=> Adenosine 3',5'-bisphosphate + Acyl-carrier protein (R01625, EC 2.7.8.7). Catalysed by holo-[acyl-carrier protein] synthase: acpS (GHH_c02490).
- Pyruvate => (S)-2-Acetolactate. (S)-2-Acetolactate + CO2 <=> 2 Pyruvate (R00226, EC 2.2.1.6). Catalysed by acetolactate synthase I/II/III large subunit: GHH_c03940, ilvB1 (GHH_c21070), ilvB2 (GHH_c27390); acetolactate synthase I/III small subunit: ilvH (GHH_c27380).
- (S)-2-Acetolactate => (R)-2,3-Dihydroxy-3-methylbutanoate. (R)-2,3-Dihydroxy-3-methylbutanoate + NADP+ <=> (S)-2-Acetolactate + NADPH + H+ (R04439, EC 1.1.1.86). Catalysed by ketol-acid reductoisomerase: ilvC (GHH_c27370).
- (R)-2,3-Dihydroxy-3-methylbutanoate => 3-Methyl-2-oxobutanoic acid. (R)-2,3-Dihydroxy-3-methylbutanoate <=> 3-Methyl-2-oxobutanoic acid + H2O (R04441, EC 4.2.1.9). Catalysed by dihydroxy-acid dehydratase: ilvD (GHH_c20890).
- 3-Ureidopropionate => beta-Alanine. 3-Ureidopropionate + H2O <=> beta-Alanine + CO2 + Ammonia (R00905, EC 3.5.1.6). Catalysed by beta-ureidopropionase / N-carbamoyl-L-amino-acid hydrolase: yurH (GHH_c21790), amaB (GHH_c33240).
- Pantetheine => Pantetheine 4'-phosphate. ATP + Pantetheine <=> ADP + Pantetheine 4'-phosphate (R02971, EC 2.7.1.33). Catalysed by type III pantothenate kinase: coaX.
- N-((R)-Pantothenoyl)-L-cysteine => (R)-4'-Phosphopantothenoyl-L-cysteine. ATP + N-((R)-Pantothenoyl)-L-cysteine <=> ADP + (R)-4'-Phosphopantothenoyl-L-cysteine (R04391, EC 2.7.1.33). Catalysed by type III pantothenate kinase: coaX.

[Modules complete in this genome]
- Valine/isoleucine biosynthesis, pyruvate => valine / 2-oxobutanoate => isoleucine (M00019)
- Pantothenate biosynthesis, valine/L-aspartate => pantothenate (M00119)
- Coenzyme A biosynthesis, pantothenate => CoA (M00120)
